AGORA2 Streptococcus agalactiae GB00084: Transport, extracellular (part 2 of 3)
Organism: Streptococcus agalactiae GB00084
474 reactions and 130 genes.

- Diclofenac [cytosol] → Diclofenac [extracellular space]. beta-glucuronidase reaction product export Diclofenac, no gene assigned.
- Di-N-Desethylamiodarone Glucuronide Conjugate (DDEA_Glc) [extracellular space] → Di-N-Desethylamiodarone Glucuronide Conjugate (DDEA_Glc) [cytosol]. transport of D-Glucuronate Di-N-Desethylamiodarone Glucuronide Conjugate (DDEA_Glc), encoded by 1154899.3.313_58.peg.
- Di-N-Desethylamiodarone (DDEA) [cytosol] → Di-N-Desethylamiodarone (DDEA) [extracellular space]. beta-glucuronidase reaction product export Di-N-Desethylamiodarone (DDEA), no gene assigned.
- Desmethylastemozole Glucuronide [extracellular space] → Desmethylastemozole Glucuronide [cytosol]. transport of D-Glucuronate Desmethylastemozole Glucuronide, encoded by 1154899.3.313_58.peg.
- Desmethylastemizole [cytosol] → Desmethylastemizole [extracellular space]. beta-glucuronidase reaction product export Desmethylastemizole, no gene assigned.
- ATP [cytosol] + Gemcitabine [extracellular space] + H2O [cytosol] → ADP [cytosol] + Gemcitabine [cytosol] + H+ [cytosol] + phosphate [cytosol]. Gemcitabine (2,2-difluorodeoxycytidine) Purine nucleoside ABC transporter, encoded by 1154899.3.80_25.peg or 1154899.3.81_24.peg or 1154899.3.82_23.peg or 1154899.3.83_22.peg.
- 2,2-Difluorodeoxyuridine [cytosol] → 2,2-Difluorodeoxyuridine [extracellular space]. 2,2-Difluorodeoxyuridine export, encoded by 1154899.3.80_25.peg or 1154899.3.81_24.peg or 1154899.3.82_23.peg or 1154899.3.83_22.peg.
- Digoxin 16-Glucuronide [extracellular space] → Digoxin 16-Glucuronide [cytosol]. transport of D-Glucuronate Digoxin 16-Glucuronide, encoded by 1154899.3.313_58.peg.
- Digoxin [cytosol] → Digoxin [extracellular space]. beta-glucuronidase reaction product export Digoxin, no gene assigned.
- Deleobuvir Glucuronide [extracellular space] → Deleobuvir Glucuronide [cytosol]. transport of D-Glucuronate Deleobuvir Glucuronide, encoded by 1154899.3.313_58.peg.
- Deleobuvir [cytosol] → Deleobuvir [extracellular space]. beta-glucuronidase reaction product export Deleobuvir, no gene assigned.
- 5-O-Desmethyl Donepezil [cytosol] → 5-O-Desmethyl Donepezil [extracellular space]. beta-glucuronidase reaction product export 5-O-Desmethyl Donepezil, no gene assigned.
- 6-O-Desmethyldonepezil [cytosol] → 6-O-Desmethyldonepezil [extracellular space]. beta-glucuronidase reaction product export 6-O-Desmethyldonepezil, no gene assigned.
- Donepezil Metabolite M11 [extracellular space] → Donepezil Metabolite M11 [cytosol]. transport of D-Glucuronate Donepezil Metabolite M11, encoded by 1154899.3.313_58.peg.
- Donepezil Metabolite M12 [extracellular space] → Donepezil Metabolite M12 [cytosol]. transport of D-Glucuronate Donepezil Metabolite M12, encoded by 1154899.3.313_58.peg.
- Donepezil Metabolite M13 [extracellular space] → Donepezil Metabolite M13 [cytosol]. transport of D-Glucuronate Donepezil Metabolite M13, encoded by 1154899.3.313_58.peg.
- Donepezil Metabolite M14 [extracellular space] → Donepezil Metabolite M14 [cytosol]. transport of D-Glucuronate Donepezil Metabolite M14, encoded by 1154899.3.313_58.peg.
- Donepezil Metabolite M9 [cytosol] → Donepezil Metabolite M9 [extracellular space]. beta-glucuronidase reaction product export Donepezil Metabolite M9, no gene assigned.
- Etravarine Dihydroxylated Glucuronide [extracellular space] → Etravarine Dihydroxylated Glucuronide [cytosol]. transport of D-Glucuronate Etravarine Dihydroxylated Glucuronide, encoded by 1154899.3.313_58.peg.
- Etravarine Dihydroxylated (M4, M5, M6) [cytosol] → Etravarine Dihydroxylated (M4, M5, M6) [extracellular space]. beta-glucuronidase reaction product export Etravarine Dihydroxylated (M4  M5  M6), no gene assigned.
- Dihydroxyvoriconazole Glucuronide [extracellular space] → Dihydroxyvoriconazole Glucuronide [cytosol]. transport of D-Glucuronate Dihydroxyvoriconazole Glucuronide, encoded by 1154899.3.313_58.peg.
- Dihydroxyvoriconazole [cytosol] → Dihydroxyvoriconazole [extracellular space]. beta-glucuronidase reaction product export Dihydroxyvoriconazole, no gene assigned.
- ATP [cytosol] + 2-deoxy-D-ribose [extracellular space] + H2O [cytosol] → ADP [cytosol] + 2-deoxy-D-ribose [cytosol] + H+ [cytosol] + phosphate [cytosol]. Deoxyribose transport via ABC system, encoded by SAG0308_RS115030 and SAG0308_RS115040 and SAG0308_RS115035 and SAG0308_RS115045.
- Dextrorphan O-Glucuronide [extracellular space] → Dextrorphan O-Glucuronide [cytosol]. transport of D-Glucuronate Dextrorphan O-Glucuronide, encoded by 1154899.3.313_58.peg.
- Dextrorphan [cytosol] → Dextrorphan [extracellular space]. beta-glucuronidase reaction product export Dextrorphan, no gene assigned.
- H+ [extracellular space] + D-lactate [extracellular space] ⇌ H+ [cytosol] + D-lactate [cytosol]. D-Lactate Transport via Proton Symport, no gene assigned.
- Efavirenz Glucuronide [extracellular space] → Efavirenz Glucuronide [cytosol]. transport of D-Glucuronate Efavirenz Glucuronide, encoded by 1154899.3.313_58.peg.
- Efavirenz [cytosol] → Efavirenz [extracellular space]. beta-glucuronidase reaction product export Efavirenz, no gene assigned.
- Eltrombopag Glucuronide (M2) [extracellular space] → Eltrombopag Glucuronide (M2) [cytosol]. transport of D-Glucuronate Eltrombopag Glucuronide (M2), encoded by 1154899.3.313_58.peg.
- Eltrombopag M3 (Glucuronide Conjugate) [extracellular space] → Eltrombopag M3 (Glucuronide Conjugate) [cytosol]. transport of D-Glucuronate Eltrombopag M3 (Glucuronide Conjugate), encoded by 1154899.3.313_58.peg.
- Eltrombopag M4 (Glucuronide Conjugate) [extracellular space] → Eltrombopag M4 (Glucuronide Conjugate) [cytosol]. transport of D-Glucuronate Eltrombopag M4 (Glucuronide Conjugate), encoded by 1154899.3.313_58.peg.
- Eltrombopag [cytosol] → Eltrombopag [extracellular space]. beta-glucuronidase reaction product export Eltrombopag, no gene assigned.
- Estradiol c [cytosol] → Estradiol c [extracellular space]. beta-glucuronidase reaction product export estradiol, no gene assigned.
- 17beta-estradiol 3-glucosiduronic acid [extracellular space] → 17beta-estradiol 3-glucosiduronic acid [cytosol]. Transport of estradiol-17-glucuronide, encoded by 1154899.3.313_58.peg.
- Estriol c [cytosol] → Estriol c [extracellular space]. beta-glucuronidase reaction product export estriol, no gene assigned.
- Estrone cytosol [cytosol] → Estrone cytosol [extracellular space]. beta-glucuronidase reaction product export estrone, no gene assigned.
- estrone 3-glucosiduronic acid [extracellular space] → estrone 3-glucosiduronic acid [cytosol]. Transport of Estrone-3-glucuronide, encoded by 1154899.3.313_58.peg.
- Ethanol [extracellular space] + H+ [extracellular space] ⇌ Ethanol [cytosol] + H+ [cytosol]. ethanol reversible transport via proton symport, no gene assigned.
- Ezetimibe Glucuronide [extracellular space] → Ezetimibe Glucuronide [cytosol]. transport of D-Glucuronate Ezetimibe Glucuronide, encoded by 1154899.3.313_58.peg.
- Ezetimibe [cytosol] → Ezetimibe [extracellular space]. beta-glucuronidase reaction product export Ezetimibe, no gene assigned.
- ATP [cytosol] + Fe2+ [extracellular space] + H2O [cytosol] → ADP [cytosol] + Fe2+ [cytosol] + H+ [cytosol] + phosphate [cytosol]. iron (II) transport via ABC system, no gene assigned.
- ATP [cytosol] + Fe3+ [extracellular space] + H2O [cytosol] → ADP [cytosol] + Fe3+ [cytosol] + H+ [cytosol] + phosphate [cytosol]. iron (III) transport via ABC system (EC 3.6.3.30), no gene assigned.
- ATP [cytosol] + Ferrichrome [extracellular space] + H2O [cytosol] → ADP [cytosol] + Ferrichrome [cytosol] + H+ [cytosol] + phosphate [cytosol]. Ferrichrome transport via ABC module, encoded by (unknown gene and SAG0308_RS120540 and unknown genes and (SAG0308_RS120550 or SAG0308_RS111335) and unknown gene).
- ATP [cytosol] + 2 Citrate [extracellular space] + Fe3+ [extracellular space] + H2O [cytosol] → ADP [cytosol] + 2 Citrate [cytosol] + Fe3+ [cytosol] + H+ [cytosol] + phosphate [cytosol]. iron (III) dicitrate transport via ABC system, encoded by SAG0308_RS120555.
- ATP [cytosol] + Folate [cytosol] + H2O [cytosol] → ADP [cytosol] + Folate [extracellular space] + H+ [cytosol] + phosphate [cytosol]. Folate Transport by ABCa11, encoded by 1154899.3.525_27.peg.
- Formate [extracellular space] ⇌ Formate [cytosol]. formate transport via diffusion, no gene assigned.
- D-Fructose [extracellular space] + Phosphoenolpyruvate [cytosol] → D-Fructose 1-phosphate [cytosol] + Pyruvate [cytosol]. D-fructose transport via PEP:Pyr PTS, encoded by SAG0308_RS119795 and SAG0308_RS111080 and SAG0308_RS111080 and unknown gene and (SAG0308_RS112930 or SAG0308_RS111080).
- fluvstatin-glucuronide [extracellular space] → fluvstatin-glucuronide [cytosol]. transport of D-Glucuronate fluvstatin-glucuronide, encoded by 1154899.3.313_58.peg.
- des-isopropyl-dihydro-fluvastatin-tetranor-glucuronide [extracellular space] → des-isopropyl-dihydro-fluvastatin-tetranor-glucuronide [cytosol]. transport of D-Glucuronate des-isopropyl-dihydro-fluvastatin-tetranor-glucuronide, encoded by 1154899.3.313_58.peg.
- des-isopropyl-dihydro-fluvastatin-tetranor [cytosol] → des-isopropyl-dihydro-fluvastatin-tetranor [extracellular space]. beta-glucuronidase reaction product export des-isopropyl-dihydro-fluvastatin-tetranor, no gene assigned.
- fluvastatin [cytosol] → fluvastatin [extracellular space]. beta-glucuronidase reaction product export fluvastatin, no gene assigned.
- galactitol [extracellular space] + Phosphoenolpyruvate [cytosol] → Galactitol 1-phosphate [cytosol] + Pyruvate [cytosol]. Galactitol transport via PEP:Pyr PTS, encoded by SAG0308_RS119795 and SAG0308_RS113255 and unknown genes.
- ATP [cytosol] + D-Galactose [extracellular space] + H2O [cytosol] → ADP [cytosol] + D-Galactose [cytosol] + H+ [cytosol] + phosphate [cytosol]. D-galactose transport via ABC system (EC 3.6.3.17), no gene assigned.
- D-Glucosamine [extracellular space] + Phosphoenolpyruvate [cytosol] → D-Glucosamine 6-phosphate [cytosol] + Pyruvate [cytosol]. D-glucosamine transport via PEP:Pyr PTS, encoded by unknown gene and SAG0308_RS119795.
- ATP [cytosol] + gamma-butyrobetaine [extracellular space] + H2O [cytosol] → ADP [cytosol] + gamma-butyrobetaine [cytosol] + H+ [cytosol] + phosphate [cytosol]. gbbtn[c] ABC transport, encoded by SAG0308_RS113215 and SAG0308_RS113220 and SAG0308_RS113215.
- glycolaldehyde [extracellular space] ⇌ glycolaldehyde [cytosol]. Glycoaldehydye reversible transport, no gene assigned.
- glucuronide-conjugate of 3-methoxy-acetaminophen [extracellular space] → glucuronide-conjugate of 3-methoxy-acetaminophen [cytosol]. transport of D-Glucuronate glucuronide-conjugate of 3-methoxy-acetaminophen, encoded by 1154899.3.313_58.peg.
- D-glucuronate [extracellular space] + H+ [extracellular space] ⇌ D-glucuronate [cytosol] + H+ [cytosol]. glucuronate transport in via proton symport, no gene assigned.
- ATP [cytosol] + D-glucose [extracellular space] + H2O [cytosol] → ADP [cytosol] + D-glucose [cytosol] + H+ [cytosol] + phosphate [cytosol]. D-glucose transport via ABC system (EC 3.6.3.17), encoded by SAG0308_RS113585.
- D-glucose [extracellular space] + Phosphoenolpyruvate [cytosol] → D-Glucose 6-phosphate [cytosol] + Pyruvate [cytosol]. D-glucose transport via PEP:Pyr PTS, encoded by (unknown gene and SAG0308_RS119795 and unknown genes or (SAG0308_RS113755 and SAG0308_RS113755).
- ATP [cytosol] + L-glutamine [extracellular space] + H2O [cytosol] → ADP [cytosol] + L-glutamine [cytosol] + H+ [cytosol] + phosphate [cytosol]. L-glutamine transport via ABC system (EC 3.6.3.21), encoded by 1154899.3.1859_24.peg.
- Galantamine Glucuronide [extracellular space] → Galantamine Glucuronide [cytosol]. transport of D-Glucuronate Galantamine Glucuronide, encoded by 1154899.3.313_58.peg.
- Galantamine [cytosol] → Galantamine [extracellular space]. beta-glucuronidase reaction product export Galantamine, no gene assigned.
- L-glutamate [extracellular space] + H+ [extracellular space] ⇌ L-glutamate [cytosol] + H+ [cytosol]. L-glutamate transport via proton symport, reversible, no gene assigned.
- ATP [cytosol] + Glycyl-L-asparagine [extracellular space] + H2O [cytosol] → ADP [cytosol] + Glycyl-L-asparagine [cytosol] + H+ [cytosol] + phosphate [cytosol]. Glycyl-L-asparagine transport via ABC system, encoded by SAG0308_RS115210 or (SAG0308_RS111880 or SAG0308_RS115200) or (SAG0308_RS115205 or SAG0308_RS111875) or (SAG0308_RS0110510 or SAG0308_RS115190).
- ATP [cytosol] + Glycyl-L-aspartate [extracellular space] + H2O [cytosol] → ADP [cytosol] + Glycyl-L-aspartate [cytosol] + H+ [cytosol] + phosphate [cytosol]. Glycyl-L-aspartate transport via ABC system, encoded by SAG0308_RS115210 or (SAG0308_RS115200 or SAG0308_RS111880) or (SAG0308_RS111875 or SAG0308_RS115205) or (SAG0308_RS0110510 or SAG0308_RS115190).
- ATP [cytosol] + glycine betaine [extracellular space] + H2O [cytosol] → ADP [cytosol] + glycine betaine [cytosol] + H+ [cytosol] + phosphate [cytosol]. Glycine betaine transport via ABC system, encoded by (SAG0308_RS113215 and SAG0308_RS113220 and SAG0308_RS113215) or SAG0308_RS118115 or SAG0308_RS0110605 or SAG0308_RS113220.
- glycine betaine [extracellular space] + H+ [extracellular space] ⇌ glycine betaine [cytosol] + H+ [cytosol]. Glycine betaine transport via proton symport, reversible, encoded by SAG0308_RS117530.
- Glycerol 3-phosphate [extracellular space] + H+ [extracellular space] ⇌ Glycerol 3-phosphate [cytosol] + H+ [cytosol]. glycerol-3-phosphate transport in via proton symport, encoded by SAG0308_RS111540.
- ATP [cytosol] + Gly-Cys [extracellular space] + H2O [cytosol] → ADP [cytosol] + Gly-Cys [cytosol] + H+ [cytosol] + phosphate [cytosol]. Gly-Cys ABC transporter, encoded by SAG0308_RS115210 or (SAG0308_RS115200 or SAG0308_RS111880) or (SAG0308_RS115205 or SAG0308_RS111875) or (SAG0308_RS0110510 or SAG0308_RS115190).
- Glycerol [cytosol] ⇌ Glycerol [extracellular space]. Glycerol Transport via Channel, encoded by QOR44_RS01580 [WP_000350763.1] or SAG0308_RS112465 or SAG0308_RS114225.
- ATP [cytosol] + Glycyl-L-glutamine [extracellular space] + H2O [cytosol] → ADP [cytosol] + Glycyl-L-glutamine [cytosol] + H+ [cytosol] + phosphate [cytosol]. Glycyl-L-glutamine transport via ABC system, encoded by SAG0308_RS115210 or (SAG0308_RS115200 or SAG0308_RS111880) or (SAG0308_RS115205 or SAG0308_RS111875) or (SAG0308_RS0110510 or SAG0308_RS115190).
- ATP [cytosol] + Glycyl-L-glutamate [extracellular space] + H2O [cytosol] → ADP [cytosol] + Glycyl-L-glutamate [cytosol] + H+ [cytosol] + phosphate [cytosol]. Glycyl-L-glutamate transport via ABC system, encoded by SAG0308_RS115210 or (SAG0308_RS111880 or SAG0308_RS115200) or (SAG0308_RS111875 or SAG0308_RS115205) or (SAG0308_RS115190 or SAG0308_RS0110510).
- Glycylleucine [extracellular space] + H+ [extracellular space] → Glycylleucine [cytosol] + H+ [cytosol]. Transport of Glycylleucine by the Apical Pept1 Amino Acid Transporters, encoded by SAG0308_RS115210 or (SAG0308_RS115200 or SAG0308_RS111880) or (SAG0308_RS111875 or SAG0308_RS115205) or (SAG0308_RS0110510 or SAG0308_RS115190).
- ATP [cytosol] + Glycyl-L-methionine [extracellular space] + H2O [cytosol] → ADP [cytosol] + Glycyl-L-methionine [cytosol] + H+ [cytosol] + phosphate [cytosol]. Glycyl-L-methionine transport via ABC system, encoded by SAG0308_RS115210 or (SAG0308_RS115200 or SAG0308_RS111880) or (SAG0308_RS111875 or SAG0308_RS115205) or (SAG0308_RS0110510 or SAG0308_RS115190).
- ATP [cytosol] + Glycylphenylalanine [extracellular space] + H2O [cytosol] → ADP [cytosol] + Glycylphenylalanine [cytosol] + H+ [cytosol] + phosphate [cytosol]. Glycyl-L-phenylalanine transport via ABC system, encoded by SAG0308_RS115210 or (SAG0308_RS115200 or SAG0308_RS111880) or (SAG0308_RS115205 or SAG0308_RS111875) or (SAG0308_RS115190 or SAG0308_RS0110510).
- ATP [cytosol] + Glycylproline [extracellular space] + H2O [cytosol] → ADP [cytosol] + Glycylproline [cytosol] + H+ [cytosol] + phosphate [cytosol]. Glycyl-L-proline transport via ABC system, encoded by SAG0308_RS115210 or (SAG0308_RS115200 or SAG0308_RS111880) or (SAG0308_RS111875 or SAG0308_RS115205) or (SAG0308_RS0110510 or SAG0308_RS115190).
- ATP [cytosol] + Glycyl-L-tyrosine [extracellular space] + H2O [cytosol] → ADP [cytosol] + Glycyl-L-tyrosine [cytosol] + H+ [cytosol] + phosphate [cytosol]. Glycyl-L-tyrosine transport via ABC system, encoded by SAG0308_RS115210 or (SAG0308_RS115200 or SAG0308_RS111880) or (SAG0308_RS115205 or SAG0308_RS111875) or (SAG0308_RS115190 or SAG0308_RS0110510).
- Gemfibrozil 1-O-Beta-Glucuronide [extracellular space] → Gemfibrozil 1-O-Beta-Glucuronide [cytosol]. transport of D-Glucuronate Gemfibrozil 1-O-Beta-Glucuronide, encoded by 1154899.3.313_58.peg.
- M3 Glucuronide [extracellular space] → M3 Glucuronide [cytosol]. transport of D-Glucuronate M3 Glucuronide, encoded by 1154899.3.313_58.peg.
- Gemfibrozil M3 (Benzoic Acid Metabolite) [cytosol] → Gemfibrozil M3 (Benzoic Acid Metabolite) [extracellular space]. beta-glucuronidase reaction product export Gemfibrozil M3 (Benzoic Acid Metabolite), no gene assigned.
- M2 Glucuronide [extracellular space] → M2 Glucuronide [cytosol]. transport of D-Glucuronate M2 Glucuronide, encoded by 1154899.3.313_58.peg.
- Gemfibrozil M2 (Benzyl Alcohol Metabolite) [cytosol] → Gemfibrozil M2 (Benzyl Alcohol Metabolite) [extracellular space]. beta-glucuronidase reaction product export Gemfibrozil M2 (Benzyl Alcohol Metabolite), no gene assigned.
- M1 Glucuronide [extracellular space] → M1 Glucuronide [cytosol]. transport of D-Glucuronate M1 Glucuronide, encoded by 1154899.3.313_58.peg.
- Gemfibrozil M1 (4-Ring Hydroxylated Metabolite) [cytosol] → Gemfibrozil M1 (4-Ring Hydroxylated Metabolite) [extracellular space]. beta-glucuronidase reaction product export Gemfibrozil M1 (4-Ring Hydroxylated Metabolite), no gene assigned.
- Gemfibrozil [cytosol] → Gemfibrozil [extracellular space]. beta-glucuronidase reaction product export Gemfibrozil, no gene assigned.
- glucuronide-thiomethyl-acetaminophen conjugate [extracellular space] → glucuronide-thiomethyl-acetaminophen conjugate [cytosol]. transport of D-Glucuronate glucuronide-thiomethyl-acetaminophen conjugate, encoded by 1154899.3.313_58.peg.
- H2O [extracellular space] ⇌ H2O [cytosol]. H2O Transport via Diffusion, no gene assigned.
- ATP [cytosol] + H2O [cytosol] + Protoheme [extracellular space] → ADP [cytosol] + H+ [cytosol] + Protoheme [cytosol] + phosphate [cytosol]. Heme transport via ABC system (EC 3.6.3.41), no gene assigned.
- L-histidine [cytosol] ⇌ L-histidine [extracellular space]. Transport of L-Histidine by Y+ Transporter, encoded by 1154899.3.1846_16.peg.
- 4-Amino-5-hydroxymethyl-2-methylpyrimidine [extracellular space] + ATP [cytosol] + H2O [cytosol] → 4-Amino-5-hydroxymethyl-2-methylpyrimidine [cytosol] + ADP [cytosol] + H+ [cytosol] + phosphate [cytosol]. Hydroxymethylpyrimidine transport via ABC, encoded by 1154899.3.172_28.peg or 1154899.3.173_29.peg or 1154899.3.174_26.peg.
- Hesperetin 3,7-Diglucuronide [extracellular space] → Hesperetin 3,7-Diglucuronide [cytosol]. transport of D-Glucuronate Hesperetin 3 7-Diglucuronide, encoded by 1154899.3.313_58.peg.
- Hesperetin 3-O-Glucuronide 7-Sulfate [extracellular space] → Hesperetin 3-O-Glucuronide 7-Sulfate [cytosol]. transport of D-Glucuronate Hesperetin 3-O-Glucuronide 7-Sulfate, encoded by 1154899.3.313_58.peg.
- Hesperetin 3-O-Sulfate [cytosol] → Hesperetin 3-O-Sulfate [extracellular space]. beta-glucuronidase reaction product export Hesperetin 3-O-Sulfate, no gene assigned.
- Hesperetin 7-O-Glucuronide 3-Sulfate [extracellular space] → Hesperetin 7-O-Glucuronide 3-Sulfate [cytosol]. transport of D-Glucuronate Hesperetin 7-O-Glucuronide 3-Sulfate, encoded by 1154899.3.313_58.peg.
- Hesperetin 7-O-Sulfate [cytosol] → Hesperetin 7-O-Sulfate [extracellular space]. beta-glucuronidase reaction product export Hesperetin 7-O-Sulfate, no gene assigned.
- Hesperetin [cytosol] → Hesperetin [extracellular space]. beta-glucuronidase reaction product export Hesperetin, no gene assigned.
- ibuprofen acyl glucuronide [extracellular space] → ibuprofen acyl glucuronide [cytosol]. transport of D-Glucuronate ibuprofen acyl glucuronide, encoded by 1154899.3.313_58.peg.
- ibuprofen-S [cytosol] → ibuprofen-S [extracellular space]. beta-glucuronidase reaction product export ibuprofen-S, no gene assigned.
- ATP [cytosol] + H2O [cytosol] + L-isoleucine [extracellular space] → ADP [cytosol] + H+ [cytosol] + L-isoleucine [cytosol] + phosphate [cytosol]. L-isoleucine transport via ABC system, encoded by 1154899.3.1761_22.peg or 1154899.3.1762_23.peg or 1154899.3.1763_26.peg or 1154899.3.1764_25.peg or 1154899.3.1765_24.peg.
- L-isoleucine [extracellular space] ⇌ L-isoleucine [cytosol]. Transport of L-Isoleucine  via Diffusion, encoded by 1154899.3.1365_29.peg.
- H+ [extracellular space] + L-isoleucine [extracellular space] → H+ [cytosol] + L-isoleucine [cytosol]. L isoleucine transport in via proton symport, encoded by SAG0308_RS112045 or SAG0308_RS112400.
- L-isoleucine [extracellular space] + Sodium [extracellular space] → L-isoleucine [cytosol] + Sodium [cytosol]. Transport of L-Isoleucine  via Sodium Symport, encoded by 1154899.3.1709_27.peg or 1154899.3.1783_27.peg.
- Indomethacin Glucuronide [extracellular space] → Indomethacin Glucuronide [cytosol]. transport of D-Glucuronate Indomethacin Glucuronide, encoded by 1154899.3.313_58.peg.
- Indomethacin [cytosol] → Indomethacin [extracellular space]. beta-glucuronidase reaction product export Indomethacin, no gene assigned.
- Indanyl Glucuronide M1 [extracellular space] → Indanyl Glucuronide M1 [cytosol]. transport of D-Glucuronate Indanyl Glucuronide M1, encoded by 1154899.3.313_58.peg.
- Indinavir [cytosol] → Indinavir [extracellular space]. beta-glucuronidase reaction product export Indinavir, no gene assigned.
- Isosorbide 5-Mononitrate 2-Beta-D-Glucuronide [extracellular space] → Isosorbide 5-Mononitrate 2-Beta-D-Glucuronide [cytosol]. transport of D-Glucuronate Isosorbide 5-Mononitrate 2-Beta-D-Glucuronide, encoded by 1154899.3.313_58.peg.
- Isosorbide 5-Mononitrate [cytosol] → Isosorbide 5-Mononitrate [extracellular space]. beta-glucuronidase reaction product export Isosorbide 5-Mononitrate, no gene assigned.
- Ketoprofen Glucuronide [extracellular space] → Ketoprofen Glucuronide [cytosol]. transport of D-Glucuronate Ketoprofen Glucuronide, encoded by 1154899.3.313_58.peg.
- Ketoprofen (2-(3-Benzoylphenyl)Propionic Acid) [cytosol] → Ketoprofen (2-(3-Benzoylphenyl)Propionic Acid) [extracellular space]. beta-glucuronidase reaction product export Ketoprofen (2-(3-Benzoylphenyl)Propionic Acid), no gene assigned.
- ATP [cytosol] + H2O [cytosol] + L-leucine [extracellular space] → ADP [cytosol] + H+ [cytosol] + L-leucine [cytosol] + phosphate [cytosol]. L-leucine transport via ABC system, encoded by 1154899.3.1761_22.peg or 1154899.3.1762_23.peg or 1154899.3.1763_26.peg or 1154899.3.1764_25.peg or 1154899.3.1765_24.peg.
- H+ [extracellular space] + L-leucine [extracellular space] ⇌ H+ [cytosol] + L-leucine [cytosol]. L-leucine reversible transport via proton symport, encoded by SAG0308_RS112400 or SAG0308_RS112045.
- L-leucine [extracellular space] + Sodium [extracellular space] → L-leucine [cytosol] + Sodium [cytosol]. Transport of L-Leucine via Sodium Symport, encoded by 1154899.3.1709_27.peg or 1154899.3.1783_27.peg.
- Losartan-E3174/ losartan-M6 [cytosol] → Losartan-E3174/ losartan-M6 [extracellular space]. beta-glucuronidase reaction product export Losartan-E3174/ losartan-M6, no gene assigned.
- Losartan-N1-glucuronide [extracellular space] → Losartan-N1-glucuronide [cytosol]. transport of D-Glucuronate Losartan-N1-glucuronide, encoded by 1154899.3.313_58.peg.
- Losartan-M4 (glucuronide derivative) [extracellular space] → Losartan-M4 (glucuronide derivative) [cytosol]. transport of D-Glucuronate Losartan-M4 (glucuronide derivative), encoded by 1154899.3.313_58.peg.
- Losartan-N2-glucuronide / Losartan-M7 [extracellular space] → Losartan-N2-glucuronide / Losartan-M7 [cytosol]. transport of D-Glucuronate Losartan-N2-glucuronide / Losartan-M7, encoded by 1154899.3.313_58.peg.
- Losartan [cytosol] → Losartan [extracellular space]. beta-glucuronidase reaction product export Losartan, no gene assigned.
- H+ [extracellular space] + L-lysine [extracellular space] ⇌ H+ [cytosol] + L-lysine [cytosol]. L-lysine reversible transport via proton symport, encoded by 1154899.3.1145_25.peg.
- H+ [extracellular space] + L-lactate [extracellular space] ⇌ H+ [cytosol] + L-lactate [cytosol]. L-Lactate Reversible Transport via Proton Symport, no gene assigned.
- ATP [cytosol] + H2O [cytosol] + Maltohexaose [extracellular space] → ADP [cytosol] + H+ [cytosol] + Maltohexaose [cytosol] + phosphate [cytosol]. maltohexaose transport via ABC system, encoded by SAG0308_RS111565 or SAG0308_RS111570 or SAG0308_RS111560.
- ATP [cytosol] + H2O [cytosol] + maltotriose [extracellular space] → ADP [cytosol] + H+ [cytosol] + maltotriose [cytosol] + phosphate [cytosol]. Maltotriose transport via ABC system (EC 3.6.3), encoded by SAG0308_RS111565 and unknown gene and SAG0308_RS111570 and SAG0308_RS111560.
- ATP [cytosol] + H2O [cytosol] + Maltose [extracellular space] → ADP [cytosol] + H+ [cytosol] + Maltose [cytosol] + phosphate [cytosol]. maltose transport via ABC system (EC 3.6.3.19), encoded by SAG0308_RS113585 or (SAG0308_RS111560 and SAG0308_RS111570 and SAG0308_RS111565).
- Maltose [extracellular space] + Phosphoenolpyruvate [cytosol] → Maltose 6-phosphate [cytosol] + Pyruvate [cytosol]. maltose transport via PEP:Pyr PTS, encoded by unknown gene and SAG0308_RS113755 and SAG0308_RS113755 and SAG0308_RS119795.
- D-Mannose [extracellular space] + Phosphoenolpyruvate [cytosol] → D-Mannose 6-phosphate [cytosol] + Pyruvate [cytosol]. D-mannose transport via PEP:Pyr PTS, encoded by (SAG0308_RS114640 or SAG0308_RS113700) or (SAG0308_RS114650 and SAG0308_RS114645 and SAG0308_RS119795 and SAG0308_RS114650 and unknown gene).
- Midazolam-Glucuronide [extracellular space] → Midazolam-Glucuronide [cytosol]. transport of D-Glucuronate Midazolam-glucuronide, encoded by 1154899.3.313_58.peg.
- Midazolam Glucuronide [extracellular space] → Midazolam Glucuronide [cytosol]. transport of D-Glucuronate Midazolam Glucuronide, encoded by 1154899.3.313_58.peg.
- Midazolam [cytosol] → Midazolam [extracellular space]. beta-glucuronidase reaction product export Midazolam, no gene assigned.
- ATP [cytosol] + H2O [cytosol] + L-methionyl-L-alanine [extracellular space] → ADP [cytosol] + H+ [cytosol] + L-methionyl-L-alanine [cytosol] + phosphate [cytosol]. L-methionyl-L-alanine transport via ABC system, encoded by SAG0308_RS115210 or (SAG0308_RS115200 or SAG0308_RS111880) or (SAG0308_RS111875 or SAG0308_RS115205) or (SAG0308_RS115190 or SAG0308_RS0110510).
- ATP [cytosol] + H2O [cytosol] + D-Methionine [extracellular space] → ADP [cytosol] + H+ [cytosol] + D-Methionine [cytosol] + phosphate [cytosol]. D-methionine transport via ABC system, encoded by unknown gene and (SAG0308_RS120365 or SAG0308_RS119575 or SAG0308_RS112425) and (SAG0308_RS119570 or SAG0308_RS112410).
- ATP [cytosol] + H2O [cytosol] + L-Methionine Sulfoxide [extracellular space] → ADP [cytosol] + H+ [cytosol] + L-Methionine Sulfoxide [cytosol] + phosphate [cytosol]. L-methionine S-oxide transport via ABC system, encoded by (SAG0308_RS112410 or SAG0308_RS119570) and (SAG0308_RS120365 or SAG0308_RS119575 or SAG0308_RS112425) and unknown gene.
- ATP [cytosol] + H2O [cytosol] + L-methionine-R-sulfoxide [extracellular space] → ADP [cytosol] + H+ [cytosol] + L-methionine-R-sulfoxide [cytosol] + phosphate [cytosol]. L-methionine R-oxide transport via ABC system, encoded by (SAG0308_RS119570 or SAG0308_RS112410) and unknown gene and (SAG0308_RS112425 or SAG0308_RS119575 or SAG0308_RS120365).
- ATP [cytosol] + H2O [cytosol] + L-methionine [extracellular space] → ADP [cytosol] + H+ [cytosol] + L-methionine [cytosol] + phosphate [cytosol]. L-methionine transport via ABC system, encoded by 1154899.3.1322_23.peg or 1154899.3.1340_23.peg or 1154899.3.1711_26.peg or 1154899.3.1712_27.peg or 1154899.3.1713_27.peg or 1154899.3.1714_28.peg or 1154899.3.68_25.peg.
- Misonidazole Glucuronide [extracellular space] → Misonidazole Glucuronide [cytosol]. transport of D-Glucuronate Misonidazole Glucuronide, encoded by 1154899.3.313_58.peg.
- Misonidazole [cytosol] → Misonidazole [extracellular space]. beta-glucuronidase reaction product export Misonidazole, no gene assigned.
- Menaquinone 7 [extracellular space] → Menaquinone 7 [cytosol]. Menaquinone secretion (menaquinone 7), no gene assigned.
- D-Mannitol [extracellular space] + Phosphoenolpyruvate [cytosol] → D-Mannitol 1-phosphate [cytosol] + Pyruvate [cytosol]. mannitol transport via PEP:Pyr PTS, encoded by unknown genes and SAG0308_RS119795 and unknown gene.
- ATP [cytosol] + H2O [cytosol] + Mn2+ [extracellular space] → ADP [cytosol] + H+ [cytosol] + Mn2+ [cytosol] + phosphate [cytosol]. manganese transport via ABC system (EC 3.6.3.35), encoded by SAG0308_RS111940 and SAG0308_RS111950 and unknown gene and SAG0308_RS111945.
- H+ [extracellular space] + Mn2+ [extracellular space] → H+ [cytosol] + Mn2+ [cytosol]. manganese transport in via proton symport, encoded by SAG0308_RS119425.
- Morphine 3-Glucuronide [extracellular space] → Morphine 3-Glucuronide [cytosol]. transport of D-Glucuronate Morphine 3-Glucuronide, encoded by 1154899.3.313_58.peg.
- Morphine 6-Glucuronide [extracellular space] → Morphine 6-Glucuronide [cytosol]. transport of D-Glucuronate Morphine 6-Glucuronide, encoded by 1154899.3.313_58.peg.
- Morphine [cytosol] → Morphine [extracellular space]. beta-glucuronidase reaction product export Morphine, no gene assigned.
- Metronidazole Beta-D-Glucuronide [extracellular space] → Metronidazole Beta-D-Glucuronide [cytosol]. transport of D-Glucuronate Metronidazole Beta-D-Glucuronide, encoded by 1154899.3.313_58.peg.
- Metronidazole [cytosol] → Metronidazole [extracellular space]. beta-glucuronidase reaction product export Metronidazole, no gene assigned.
- ATP [cytosol] + H2O [cytosol] + Nicotinate [extracellular space] → ADP [cytosol] + H+ [cytosol] + Nicotinate [cytosol] + phosphate [cytosol]. Nicotinic acid transport in via ABC transporter, encoded by 1154899.3.1742.peg.
- H+ [extracellular space] + Sodium [cytosol] ⇌ H+ [cytosol] + Sodium [extracellular space]. Sodium Proton Antiporter (H:Na Is 1:1), encoded by (SAG0308_RS113410 or SAG0308_RS120340) or (unknown gene and (SAG0308_RS113410 or SAG0308_RS120340)).
- Ammonium [extracellular space] ⇌ Ammonium [cytosol]. Transport of Ammonium ion (EC 3.2.1.18), no gene assigned.
- Nisoldipine (M5) Glucuronide [extracellular space] → Nisoldipine (M5) Glucuronide [cytosol]. transport of D-Glucuronate Nisoldipine (M5) Glucuronide, encoded by 1154899.3.313_58.peg.
- Nisoldipine (M5) [cytosol] → Nisoldipine (M5) [extracellular space]. beta-glucuronidase reaction product export Nisoldipine (M5), no gene assigned.